Cell cycle - Caulobacter - Rhizobium sp. Pop5
KEGG pathway rhip04112
Organism: Rhizobium sp. Pop5 (Prokaryotes > Bacteria > Alphaproteobacteria > Rhizobium)
Genes are placed on KEGG's reference pathway by orthology. The organism may not use every step.
Only part of this genome's gene assignments is listed here.
Class: Cellular Processes > Cell growth and death

Genes
  dnaA (NE852_02155): chromosomal replication initiator protein [K02313]
  murG (NE852_14945): UDP-N-acetylglucosamine--N-acetylmuramyl-(pentapeptide) pyrophosphoryl-undecaprenol N-acetylglucosamine transferase [K02563; EC 2.4.1.227]
  ftsZ (NE852_14910): cell division protein FtsZ [K03531]
  ftsZ (NE852_28460): cell division protein FtsZ [K03531]
  ftsW (NE852_14950): peptidoglycan glycosyltransferase [K03588; EC 2.4.99.28]
  ftsA (NE852_14915): cell division protein FtsA [K03590]
  NE852_11950: TIGR02281 family clan AA aspartic protease [K06985]
  rseP (NE852_09715): regulator of sigma E protease [K11749; EC 3.4.24.-]
  cpdR1 (NE852_18785): two-component system, cell cycle response regulator CpdR [K13589]
